Purine metabolism in Cellulosilyticum lentocellum (strain ATCC 49066 / DSM 5427 / NCIMB 11756 / RHM5)
Subsystem of Path2Models BMID000000142035, a genome-scale metabolic model of Cellulosilyticum lentocellum (strain ATCC 49066 / DSM 5427 / NCIMB 11756 / RHM5). It holds 92 reactions and 130 genes.
The model assigns no subsystems; reactions are grouped by the KEGG pathway of their KEGG reaction, so a group may be only a fragment of its pathway. Arrows are two-way because the pipeline did not curate directions.

1. ATP:pyruvate 2-O-phosphotransferase, EC 2.7.1.40
   pyruvate + ATP <-> H(+) + ADP + phosphoenolpyruvate  (intracellular)
   Genes: Clole_1021 or Clole_2251 or Clole_2583 or Clole_0441 or Clole_3996 or MetaCyc_GIWK_1094_MONOMER or MetaCyc_GIWK_2358_MONOMER or MetaCyc_GIWK_2695_MONOMER

2. GTP:pyruvate 2-O-phosphotransferase, EC 2.7.1.40
   H(+) + pyruvate + GTP <-> H(+) + GDP(2-) + phosphoenolpyruvate  (intracellular)
   Genes: Clole_1021 or Clole_2251 or Clole_2583 or Clole_0441

3. 2'-Deoxyguanosine 5'-diphosphate:oxidized-thioredoxin 2'-oxidoreductase, EC 1.17.4.1
   thioredoxin + GDP(2-) <-> thioredoxin disulfide + H2O + dGDP  (intracellular)
   Genes: Clole_3130 or Clole_3131 or MetaCyc_GIWK_3255_MONOMER or MetaCyc_GIWK_3256_MONOMER

4. ATP:dGMP phosphotransferase, EC 2.7.4.12, 2.7.4.8
   dGDP + ADP <-> ATP + dGMP(2-)  (intracellular)
   Genes: Clole_1770

5. 2'-Deoxyguanosine 5'-triphosphate diphosphohydrolase, EC 3.5.4.25, 3.6.1.-, 3.6.1.19, 3.6.1.23, 3.6.1.55, 3.6.1.56
   H2O + dGTP(3-) <-> H(+) + diphosphate(3-) + dGMP(2-)  (intracellular)
   Genes: Clole_1115

6. 5-phosphoribosylamine:diphosphate phospho-alpha-D-ribosyltransferase (glutamate-amidating), EC 2.4.2.14
   H2O + L-glutamine zwitterion + 5-phosphoribosyl diphosphate <-> diphosphate(3-) + 5-phosphonato-D-ribosylaminium(1-) + L-glutamate  (intracellular)
   Genes: Clole_1468 or Clole_1571 or MetaCyc_GIWK_1572_MONOMER or MetaCyc_GIWK_1675_MONOMER

7. Xanthosine-5'-phosphate:L-glutamine amido-ligase (AMP-forming), EC 6.3.4.1, 6.3.5.2
   H2O + 5'-xanthylate(2-) + ATP + L-glutamine zwitterion <-> 2 H(+) + diphosphate(3-) + GMP(3-) + AMP + L-glutamate  (intracellular)
   Genes: Clole_3328 or MetaCyc_GIWK_3453_MONOMER

8. 5'-Phosphoribosylformylglycinamide:L-glutamine amido-ligase (ADP-forming), EC 6.3.5.3
   H2O + ATP + L-glutamine zwitterion + N(2)-formyl-N(1)-(5-phospho-D-ribosyl)glycinamide(2-) <-> H(+) + 2-(Formamido)-N1-(5-prime-phosphoribosyl)acetamidine + ADP + L-glutamate + phosphate  (intracellular)
   Genes: Clole_1465 or MetaCyc_GIWK_1569_MONOMER

9. 2-(Formamido)-N1-(5-phosphoribosyl)acetamidine cyclo-ligase (ADP-forming), EC 6.3.3.1
   H(+) + ATP + 2-(Formamido)-N1-(5-prime-phosphoribosyl)acetamidine <-> H(+) + 5-amino-1-(5-phosphonato-D-ribosyl)imidazol-3-ium + ADP + phosphate  (intracellular)
   Genes: Clole_1469 or MetaCyc_GIWK_1573_MONOMER

10. 5-amino-1-(5-phospho-D-ribosyl)imidazole:carbon-dioxide ligase (ADP-forming), EC 6.3.4.18
   2 H(+) + 5-carboxylatoamino-1-(5-O-phosphonato-D-ribosyl)imidazole(3-) + ADP + phosphate <-> ATP + 5-amino-1-(5-phosphonato-D-ribosyl)imidazol-3-ium + bicarbonate  (intracellular)
   Genes: Clole_3489

11. 1-(5-phospho-D-ribosyl)-5-amino-4-imidazolecarboxylate carboxy-lyase, EC 4.1.1.21
   2 H(+) + 5-amino-1-(5-phosphonato-D-ribosyl)imidazole-4-carboxylate <-> CO(2) + 5-amino-1-(5-phosphonato-D-ribosyl)imidazol-3-ium  (intracellular)
   Genes: MetaCyc_GIWK_1570_MONOMER or MetaCyc_GIWK_4105_MONOMER

12. R04732, EC 4.1.1.-
   H(+) + CO(2) + 4-aminoimidazole <-> H(+) + 5-Amino-4-imidazole carboxylate  (intracellular)

13. R04857, EC 3.5.3.-
   H(+) + H(+) + H2O + 4-ureido-5-imidazole carboxylate <-> CO(2) + NH4(+) + 5-Amino-4-imidazole carboxylate  (intracellular)

14. ATP:carbamate phosphotransferase, EC 2.7.2.2
   2 H(+) + carbamoyl phosphate(2-) + ADP <-> CO(2) + NH4(+) + ATP  (intracellular)

15. Deoxyadenosine aminohydrolase, EC 3.5.4.17, 3.5.4.4
   H(+) + H2O + 2'-deoxyadenosine <-> NH4(+) + 2'-deoxyinosine  (intracellular)
   Genes: Clole_0342 or MetaCyc_GIWK_395_MONOMER

16. Deoxyinosine:orthophosphate ribosyltransferase, EC 2.4.2.1, 2.4.2.4
   hypoxanthine + 2-deoxy-alpha-D-ribose 1-phosphate(2-) <-> phosphate + 2'-deoxyinosine  (intracellular)
   Genes: Clole_1431 or MetaCyc_GIWK_1535_MONOMER

17. Adenosine aminohydrolase, EC 3.5.4.4
   H(+) + H2O + adenosine <-> NH4(+) + inosine  (intracellular)
   Genes: Clole_0342 or MetaCyc_GIWK_395_MONOMER

18. inosine:phosphate alpha-D-ribosyltransferase, EC 2.4.2.1, 2.4.2.15, 2.4.2.44
   hypoxanthine + alpha-D-ribose 1-phosphate(2-) <-> inosine + phosphate  (intracellular)
   Genes: Clole_1431 or MetaCyc_GIWK_1535_MONOMER

19. Inosine 5'-monophosphate phosphohydrolase, EC 3.1.3.1, 3.1.3.31, 3.1.3.5
   inosine + phosphate <-> IMP(2-) + H2O  (intracellular)
   Genes: MetaCyc_GIWK_3365_MONOMER or MetaCyc_GIWK_2718_MONOMER

20. IMP:L-aspartate ligase (GDP-forming), EC 6.3.4.4
   H(+) + IMP(2-) + L-aspartate(1-) + GTP <-> 2 H(+) + GDP(2-) + N(6)-(1,2-dicarboxylatoethyl)-AMP(4-) + phosphate  (intracellular)
   Genes: Clole_1086 or MetaCyc_GIWK_1170_MONOMER

21. N6-(1,2-dicarboxyethyl)AMP AMP-lyase (fumarate-forming), EC 4.3.2.2
   AMP + fumarate(2-) <-> N(6)-(1,2-dicarboxylatoethyl)-AMP(4-)  (intracellular)
   Genes: Clole_2465 or MetaCyc_GIWK_2575_MONOMER

22. ATP:GMP phosphotransferase, EC 2.7.4.8
   H(+) + GMP(3-) + ATP <-> GDP(2-) + ADP  (intracellular)
   Genes: Clole_1770 or MetaCyc_GIWK_23_MONOMER or MetaCyc_GIWK_1874_MONOMER

23. polyribonucleotide:phosphate guanylyltransferase, EC 2.7.7.8
   A 3'-phosphopolynucleotide + phosphate <-> GDP(2-) + A 3'-phosphopolynucleotide  (intracellular)
   Genes: Clole_2409

24. polyribonucleotide:phosphate adenylyltransferase, EC 2.7.7.8
   A 3'-phosphopolynucleotide + phosphate <-> A 3'-phosphopolynucleotide + ADP  (intracellular)
   Genes: Clole_2409

25. ATP:polynucleotide adenylyltransferase, EC 2.7.7.19, 2.7.7.48, 2.7.7.6
   ATP + A 3'-phosphopolynucleotide <-> diphosphate(3-) + A 3'-phosphopolynucleotide  (intracellular)
   Genes: Clole_3517 or Clole_3555 or Clole_3556

26. GTP:RNA guanylyltransferase (DNA-directed), EC 2.7.7.48, 2.7.7.6
   A 3'-phosphopolynucleotide + GTP <-> diphosphate(3-) + A 3'-phosphopolynucleotide  (intracellular)
   Genes: Clole_3517 or Clole_3555 or Clole_3556

27. Deoxyadenosine 5'-triphosphate:DNA deoxynucleotidyltransferase (DNA-directed), EC 2.7.7.7
   diphosphate(3-) + DNA <-> dATP + DNA  (intracellular)
   Genes: Clole_0002 or Clole_0013 or Clole_0717 or Clole_1030 or Clole_2063 or Clole_2121 or Clole_2523 or Clole_2585

28. 2'-Deoxyadenosine 5'-triphosphate:oxydized-thioredoxin 2'-oxidoreductase, EC 1.17.4.2
   thioredoxin + ATP <-> thioredoxin disulfide + H2O + dATP  (intracellular)
   Genes: Clole_1692 or Clole_2017 or Clole_2020

29. ATP:dADP phosphotransferase, EC 2.7.4.6
   ATP + dADP <-> dATP + ADP  (intracellular)
   Genes: Clole_0441 or Clole_1021 or Clole_2251 or Clole_2583 or MetaCyc_GIWK_495_MONOMER

30. dATP:pyruvate 2-O-phosphotransferase, EC 2.7.1.40
   pyruvate + dATP <-> H(+) + dADP + phosphoenolpyruvate  (intracellular)
   Genes: Clole_1021 or Clole_2251 or Clole_2583 or Clole_0441

31. 2'-Deoxyadenosine 5'-diphosphate:oxidized-thioredoxin 2'-oxidoreductase, EC 1.17.4.1
   thioredoxin + ADP <-> thioredoxin disulfide + H2O + dADP  (intracellular)
   Genes: Clole_3130 or Clole_3131 or MetaCyc_GIWK_3255_MONOMER or MetaCyc_GIWK_3256_MONOMER

32. ATP:dAMP phosphotransferase, EC 2.7.4.11, 2.7.4.3
   dADP + ADP <-> ATP + dAMP  (intracellular)
   Genes: Clole_3525

33. ATP:deoxyadenosine 5'-phosphotransferase, EC 2.7.1.74, 2.7.1.76
   H(+) + dAMP + ADP <-> ATP + 2'-deoxyadenosine  (intracellular)
   Genes: MetaCyc_GIWK_1691_MONOMER

34. Deoxyadenosine:orthophosphate ribosyltransferase, EC 2.4.2.1, 2.4.2.4
   adenine + 2-deoxy-alpha-D-ribose 1-phosphate(2-) <-> 2'-deoxyadenosine + phosphate  (intracellular)
   Genes: Clole_1431

35. 2'-Deoxyguanosine 5'-triphosphate:oxydized-thioredoxin 2'-oxidoreductase, EC 1.17.4.2
   thioredoxin + GTP <-> thioredoxin disulfide + H2O + dGTP(3-)  (intracellular)
   Genes: Clole_1692 or Clole_2017 or Clole_2020

36. ATP:dGDP phosphotransferase, EC 2.7.4.6
   H(+) + ATP + dGDP <-> dGTP(3-) + ADP  (intracellular)
   Genes: Clole_0441 or Clole_1021 or Clole_2251 or Clole_2583 or MetaCyc_GIWK_495_MONOMER

37. Deoxyguanosine 5'-triphosphate:DNA deoxynucleotidyltransferase (DNA-directed), EC 2.7.7.7
   diphosphate(3-) + DNA <-> dGTP(3-) + DNA  (intracellular)
   Genes: Clole_0002 or Clole_0013 or Clole_0717 or Clole_1030 or Clole_2063 or Clole_2121 or Clole_2523 or Clole_2585

38. dGTP triphosphohydrolase, EC 3.1.5.1
   H2O + dGTP(3-) <-> H(+) + triphosphate(4-) + 2'-deoxyguanosine  (intracellular)
   Genes: Clole_2355 or MetaCyc_GIWK_2463_MONOMER

39. Deoxyguanosine:orthophosphate ribosyltransferase, EC 2.4.2.1, 2.4.2.4
   guanine + 2-deoxy-alpha-D-ribose 1-phosphate(2-) <-> 2'-deoxyguanosine + phosphate  (intracellular)
   Genes: Clole_1431 or MetaCyc_GIWK_1535_MONOMER

40. dGTP:pyruvate 2-O-phosphotransferase, EC 2.7.1.40
   pyruvate + dGTP(3-) <-> H(+) + dGDP + phosphoenolpyruvate  (intracellular)
   Genes: Clole_1021 or Clole_2251 or Clole_2583 or Clole_0441

41. AMP:diphosphate phospho-D-ribosyltransferase, EC 2.4.2.7, 2.4.2.8
   adenine + 5-phosphoribosyl diphosphate <-> diphosphate(3-) + AMP  (intracellular)
   Genes: Clole_2545 or MetaCyc_GIWK_2656_MONOMER

42. Xanthosine-5'-phosphate:ammonia ligase (AMP-forming), EC 6.3.4.1, 6.3.5.2
   2 H(+) + diphosphate(3-) + GMP(3-) + AMP <-> NH4(+) + 5'-xanthylate(2-) + ATP  (intracellular)
   Genes: Clole_3328 or MetaCyc_GIWK_3453_MONOMER

43. Adenine aminohydrolase, EC 3.5.4.2
   H(+) + adenine + H2O <-> NH4(+) + hypoxanthine  (intracellular)
   Genes: Clole_1804 or MetaCyc_GIWK_1908_MONOMER

44. IMP:diphosphate phospho-D-ribosyltransferase, EC 2.4.2.8
   hypoxanthine + 5-phosphoribosyl diphosphate <-> diphosphate(3-) + IMP(2-)  (intracellular)
   Genes: Clole_1905 or Clole_3383 or MetaCyc_GIWK_2011_MONOMER or MetaCyc_GIWK_3525_MONOMER

45. IMP:NAD+ oxidoreductase, EC 1.1.1.205
   H(+) + NADH(2-) + 5'-xanthylate(2-) <-> IMP(2-) + H2O + NAD(+)  (intracellular)
   Genes: Clole_3329 or Clole_4236 or MetaCyc_GIWK_3454_MONOMER or MetaCyc_GIWK_4380_MONOMER

46. Inosine 5'-triphosphate pyrophosphohydrolase, EC 3.6.1.-, 3.6.1.19, 3.6.1.8
   H2O + ITP(3-) <-> H(+) + diphosphate(3-) + IMP(2-)  (intracellular)
   Genes: Clole_1115

47. IMP 1,2-hydrolase (decyclizing), EC 2.1.2.3, 3.5.4.10
   IMP(2-) + H2O <-> 5-formamido-1-(5-phospho-D-ribosyl)imidazole-4-carboxamide(2-)  (intracellular)
   Genes: Clole_3207 or MetaCyc_GIWK_3332_MONOMER

48. 10-Formyltetrahydrofolate:5'-phosphoribosyl-5-amino-4-imidazolecarboxamide formyltransferase, EC 2.1.2.3
   10-formyltetrahydrofolate(2-) + 5-amino-1-(5-phospho-D-ribosyl)imidazole-4-carboxamide(2-) <-> 5-formamido-1-(5-phospho-D-ribosyl)imidazole-4-carboxamide(2-) + (6S)-5,6,7,8-tetrahydrofolate  (intracellular)
   Genes: Clole_3207 or Clole_1470 or Clole_2157 or MetaCyc_GIWK_3332_MONOMER

49. 5-formaminoimidazole-4-carboxamide-1-beta-D-ribofuranosyl 5'-monophosphate synthetase, EC 6.3.4.-
   ATP + 5-amino-1-(5-phospho-D-ribosyl)imidazole-4-carboxamide(2-) + formate <-> 5-formamido-1-(5-phospho-D-ribosyl)imidazole-4-carboxamide(2-) + ADP + phosphate  (intracellular)
   Genes: Clole_3207

50. 10-Formyltetrahydrofolate:5'-phosphoribosylglycinamide formyltransferase, EC 2.1.2.2
   H(+) + N(2)-formyl-N(1)-(5-phospho-D-ribosyl)glycinamide(2-) + (6S)-5,6,7,8-tetrahydrofolate <-> 10-formyltetrahydrofolate(2-) + N(1)-(5-phospho-D-ribosyl)glycinamide(1-)  (intracellular)
   Genes: Clole_1470 or Clole_2157 or Clole_3207 or MetaCyc_GIWK_1574_MONOMER

51. 5-Phospho-D-ribosylamine:glycine ligase (ADP-forming), EC 6.3.4.13
   H(+) + N(1)-(5-phospho-D-ribosyl)glycinamide(1-) + ADP + phosphate <-> glycine + ATP + 5-phosphonato-D-ribosylaminium(1-)  (intracellular)
   Genes: Clole_1471 or MetaCyc_GIWK_1575_MONOMER

52. 5-Formiminotetrahydrofolate:glycine N-formiminotransferase, EC 2.1.2.4
   glycine + 5-formimidoyltetrahydrofolate(2-) <-> N-formimidoylglycine zwitterion + (6S)-5,6,7,8-tetrahydrofolate  (intracellular)
   Genes: MetaCyc_GIWK_3971_MONOMER

53. 5'-Inosinate phosphoribohydrolase, EC 3.2.2.12
   hypoxanthine + D-ribose 5-phosphate <-> IMP(2-) + H2O  (intracellular)
   Genes: Clole_1905 or Clole_3383

54. XMP:pyrophosphate phosphoribosyltransferase, EC 2.4.2.22, 2.4.2.8
   9H-xanthine + 5-phosphoribosyl diphosphate <-> diphosphate(3-) + 5'-xanthylate(2-)  (intracellular)
   Genes: Clole_1905 or Clole_3383 or Clole_3216 or MetaCyc_GIWK_3341_MONOMER

55. GMP:diphosphate 5-phospho-alpha-D-ribosyltransferase, EC 2.4.2.22, 2.4.2.7, 2.4.2.8
   guanine + 5-phosphoribosyl diphosphate <-> diphosphate(3-) + GMP(3-)  (intracellular)
   Genes: Clole_1905 or Clole_3383 or Clole_3216 or Clole_2545 or MetaCyc_GIWK_2011_MONOMER or MetaCyc_GIWK_3525_MONOMER

56. GTP diphosphohydrolase (diphosphate-forming), EC 3.5.4.25, 3.6.1.19, 3.6.1.55, 3.6.1.8, 3.6.1.9
   H2O + GTP <-> H(+) + diphosphate(3-) + GMP(3-)  (intracellular)
   Genes: Clole_1115

57. Guanosine 5'-monophosphate phosphohydrolase, EC 3.1.3.1, 3.1.3.2, 3.1.3.25, 3.1.3.31, 3.1.3.5, 3.1.3.6, 3.6.1.11
   guanosine + phosphate <-> GMP(3-) + H2O  (intracellular)
   Genes: MetaCyc_GIWK_3365_MONOMER or MetaCyc_GIWK_2718_MONOMER

58. P1,P4-bis(5'-guanosyl)-tetraphosphate guanylylhydrolase, EC 3.6.1.17
   2 H(+) + GMP(3-) + GTP <-> P(1),P(4)-bis(5'-guanosyl) tetraphosphate(4-) + H2O  (intracellular)
   Genes: MetaCyc_GIWK_2329_MONOMER

59. ATP:sulfate adenylyltransferase, EC 2.7.7.4
   H(+) + ATP + sulfate <-> diphosphate(3-) + adenosine 5'-phosphosulfate  (intracellular)
   Genes: Clole_0051 or Clole_0052 or MetaCyc_GIWK_64_MONOMER or MetaCyc_GIWK_65_MONOMER

60. ATP:adenylylsulfate 3'-phosphotransferase, EC 2.7.1.25
   H(+) + 3'-phosphoadenosine-5'-phosphosulfate + ADP <-> adenosine 5'-phosphosulfate + ATP  (intracellular)
   Genes: Clole_0052 or Clole_3579 or MetaCyc_GIWK_3723_MONOMER

61. XTP pyrophosphohydrolase, EC 3.6.1.-, 3.6.1.19
   H(+) + diphosphate(3-) + 5'-xanthylate(2-) <-> XTP(3-) + H2O  (intracellular)
   Genes: Clole_1115

62. 2'-Deoxyinosine-5'-triphosphate pyrophosphohydrolase, EC 3.6.1.-, 3.6.1.19
   dITP + H2O <-> H(+) + diphosphate(3-) + dIMP  (intracellular)
   Genes: Clole_1115

63. 1-(5'-Phosphoribosyl)-5-amino-4-imidazolecarboxamide:pyrophosphate phosphoribosyltransferase, EC 2.4.2.7
   5-phosphoribosyl diphosphate + 5-amino-4-imidazolecarboxyamide <-> diphosphate(3-) + 5-amino-1-(5-phospho-D-ribosyl)imidazole-4-carboxamide(2-)  (intracellular)
   Genes: Clole_2545

64. 1-(5'-Phosphoribosyl)-5-amino-4-(N-succinocarboxamide)-imidazole AMP-lyase, EC 4.3.2.2
   (2S)-2-[5-amino-1-(5-O-phosphonato-beta-D-ribosyl)imidazole-4-carboxamido]succinate <-> 5-amino-1-(5-phospho-D-ribosyl)imidazole-4-carboxamide(2-) + fumarate(2-)  (intracellular)
   Genes: Clole_2465 or MetaCyc_GIWK_2575_MONOMER

65. ATP diphosphate-lyase (cyclizing; 3',5'-cyclic-AMP-forming), EC 4.6.1.1
   ATP <-> diphosphate(3-) + 3',5'-cyclic AMP(1-)  (intracellular)
   Genes: MetaCyc_GIWK_1211_MONOMER

66. guanosine-3',5'-bis(diphosphate) 3'-diphosphohydrolase, EC 3.1.7.2
   H(+) + guanosine 3',5'-bis(diphosphate) + H2O <-> diphosphate(3-) + GDP(2-)  (intracellular)
   Genes: MetaCyc_GIWK_2655_MONOMER

67. ATP:GDP phosphotransferase, EC 2.7.4.6, 2.7.4.8
   H(+) + GTP + ADP <-> ATP + GDP(2-)  (intracellular)
   Genes: Clole_0441 or Clole_1021 or Clole_2251 or Clole_2583

68. GTP phosphohydrolase, EC 3.6.1.15, 3.6.1.3, 3.6.1.5, 3.6.5.-, 3.6.5.1, 3.6.5.2, 3.6.5.3, 3.6.5.4, 3.6.5.5, 3.6.5.6, 3.6.5.n1
   H(+) + H2O + GTP <-> H(+) + GDP(2-) + phosphate  (intracellular)
   Genes: MetaCyc_GIWK_1852_MONOMER or MetaCyc_GIWK_1884_MONOMER or MetaCyc_GIWK_2398_MONOMER or MetaCyc_GIWK_4350_MONOMER

69. Xanthosine 5'-phosphate phosphohydrolase, EC 3.1.3.5
   H2O + 5'-xanthylate(2-) <-> xanthosine + phosphate  (intracellular)
   Genes: MetaCyc_GIWK_3365_MONOMER or MetaCyc_GIWK_2718_MONOMER

70. Xanthosine:orthophosphate ribosyltransferase, EC 2.4.2.-, 2.4.2.1
   9H-xanthine + alpha-D-ribose 1-phosphate(2-) <-> xanthosine + phosphate  (intracellular)
   Genes: Clole_1431 or MetaCyc_GIWK_1535_MONOMER

71. hypoxanthine:NAD+ oxidoreductase, EC 1.1.1.204, 1.17.1.4
   H2O + hypoxanthine + NAD(+) <-> H(+) + NADH(2-) + 9H-xanthine  (intracellular)

72. R02141, EC 3.5.2.-
   H(+) + 4-ureido-5-imidazole carboxylate <-> 9H-xanthine + H2O  (intracellular)

73. Guanine aminohydrolase, EC 3.5.4.3
   H(+) + H2O + guanine <-> NH4(+) + 9H-xanthine  (intracellular)

74. ATP:D-ribose-5-phosphate diphosphotransferase, EC 2.7.6.1
   H(+) + AMP + 5-phosphoribosyl diphosphate <-> ATP + D-ribose 5-phosphate  (intracellular)
   Genes: Clole_1101 or Clole_1541 or MetaCyc_GIWK_1185_MONOMER

75. D-Ribose 1,5-phosphomutase, EC 5.4.2.2, 5.4.2.7
   alpha-D-ribose 1-phosphate(2-) <-> D-ribose 5-phosphate  (intracellular)
   Genes: Clole_2277 or Clole_4133 or MetaCyc_GIWK_2384_MONOMER

76. ADP-ribose ribophosphohydrolase, EC 3.6.1.-, 3.6.1.13, 3.6.1.21, 3.6.1.53
   H2O + ADP-D-ribose <-> 2 H(+) + AMP + D-ribose 5-phosphate  (intracellular)
   Genes: Clole_1597

77. 1-(5-Phosphoribosyl)-5-amino-4-carboxyimidazole:L-aspartate ligase (ADP-forming), EC 6.3.2.6
   H(+) + (2S)-2-[5-amino-1-(5-O-phosphonato-beta-D-ribosyl)imidazole-4-carboxamido]succinate + ADP + phosphate <-> ATP + L-aspartate(1-) + 5-amino-1-(5-phosphonato-D-ribosyl)imidazole-4-carboxylate  (intracellular)
   Genes: Clole_1467 or MetaCyc_GIWK_1571_MONOMER

78. 5-carboxyamino-1-(5-phospho-D-ribosyl)imidazole carboxymutase, EC 5.4.99.18
   5-amino-1-(5-phosphonato-D-ribosyl)imidazole-4-carboxylate <-> 5-carboxylatoamino-1-(5-O-phosphonato-D-ribosyl)imidazole(3-)  (intracellular)
   Genes: Clole_1466 or Clole_3961 or MetaCyc_GIWK_1570_MONOMER

79. ATP:ADP phosphatransferase, EC 2.4.2.12, 2.7.4.6, 3.6.4.10
   ATP + ADP <-> ATP + ADP  (intracellular)
   Genes: Clole_0441 or Clole_1021 or Clole_2251 or Clole_2583

80. ATP:AMP phosphotransferase, EC 2.7.4.3
   AMP + ATP <-> 2 ADP  (intracellular)
   Genes: Clole_3525 or MetaCyc_GIWK_3669_MONOMER

81. ATP:IDP phosphotransferase, EC 2.7.4.6
   H(+) + ATP + IDP <-> ITP(3-) + ADP  (intracellular)
   Genes: Clole_0441

82. Adenosine:phosphate alpha-D-ribosyltransferase, EC 2.4.2.1, 2.4.2.28
   adenosine + phosphate <-> adenine + alpha-D-ribose 1-phosphate(2-)  (intracellular)
   Genes: Clole_1431 or MetaCyc_GIWK_1535_MONOMER

83. Adenosine ribohydrolase, EC 3.2.2.1, 3.2.2.7, 3.2.2.8
   H2O + adenosine <-> adenine + beta-D-ribose  (intracellular)
   Genes: Clole_1431

84. guanosine:phosphate alpha-D-ribosyltransferase, EC 2.4.2.1, 2.4.2.15
   guanine + alpha-D-ribose 1-phosphate(2-) <-> guanosine + phosphate  (intracellular)
   Genes: Clole_1431 or MetaCyc_GIWK_1535_MONOMER

85. 2',3'-Cyclic GMP 3'-nucleotidohydrolase, EC 3.1.4.16
   H2O + 2',3'-cyclic GMP <-> H(+) + 3'-GMP  (intracellular)
   Genes: Clole_3240

86. 2',3'-Cyclic AMP 3'-nucleotidohydrolase, EC 3.1.4.16
   H2O + 2',3'-cyclic AMP <-> H(+) + 3'-AMP  (intracellular)
   Genes: Clole_3240

87. ATP:dIDP phosphotransferase, EC 2.7.4.6
   dIDP + ATP <-> dITP + ADP  (intracellular)
   Genes: Clole_0441

88. ATP phosphohydrolase, EC 3.6.3.6
   H2O + ATP <-> H(+) + ADP + phosphate  (intracellular)
   Genes: Clole_1359 or Clole_1360 or Clole_1361 or Clole_1362 or Clole_1363 or Clole_1364 or Clole_1365 or Clole_1366 or MetaCyc_GIWK_1542_MONOMER or MetaCyc_GIWK_1019_MONOMER or MetaCyc_GIWK_3524_MONOMER or MetaCyc_GIWK_180_MONOMER or MetaCyc_GIWK_199_MONOMER or MetaCyc_GIWK_287_MONOMER or MetaCyc_GIWK_1362_MONOMER or MetaCyc_GIWK_2630_MONOMER or MetaCyc_GIWK_3633_MONOMER or MetaCyc_GIWK_4015_MONOMER or MetaCyc_GIWK_1200_MONOMER or MetaCyc_GIWK_3458_MONOMER

89. Adenosine 5'-monophosphate phosphohydrolase, EC 3.1.3.1, 3.1.3.2, 3.1.3.31, 3.1.3.5, 3.1.3.6, 3.6.1.11, 3.6.1.5, 3.6.1.9
   adenosine + phosphate <-> AMP + H2O  (intracellular)
   Genes: MetaCyc_GIWK_3365_MONOMER or MetaCyc_GIWK_2718_MONOMER

90. guanosine 3'-diphosphate 5'-triphosphate 5'-phosphohydrolase, EC 3.6.1.11, 3.6.1.40
   2 H(+) + guanosine 3',5'-bis(diphosphate) + phosphate <-> H(+) + guanosine 3'-diphosphate 5'-triphosphate + H2O  (intracellular)

91. ATP:GTP 3'-diphosphotransferase, EC 2.7.6.5
   H(+) + AMP + guanosine 3'-diphosphate 5'-triphosphate <-> ATP + GTP  (intracellular)
   Genes: Clole_2544 or Clole_2883 or MetaCyc_GIWK_2655_MONOMER

92. (S)-ureidoglycolate urea-lyase (glyoxylate-forming), EC 4.3.2.3
   urea + glyoxylate <-> (-)-ureidoglycolate  (intracellular)
   Genes: MetaCyc_GIWK_2121_MONOMER